Lipid Metabolism in an organism or community that the file does not name
Subsystem of SRR9222047.asm1 (Gibbons-Lab/2021_microbiome_course_data), a genome-scale metabolic model of an organism or community that the file does not name. It holds 3 reactions and 3 genes.
The model file names no subsystems; reactions are grouped by the subsystem or pathway that their identifiers have in BiGG, VMH, KEGG or MetaCyc, so a group may be only a fragment of its pathway.

- Dihydrolipoamide + Isobutyryl-CoA ⇌ S-(2-Methylpropanoyl)-dihydrolipoamide + CoA + H+ in the cytosol. 2-methylpropanoyl-CoA enzyme N6-dihydrolipoyllysine, encoded by k141_43_81.
- ATP + (R)-Glycerate → 3-Phospho-D-glycerate + ADP + H+ in the cytosol. Glycerate kinase, encoded by k141_35_258.
- H2O + NAD+ ⇌ AMP + NMN + 2 H+ in the cytosol. NAD diphosphatase, peroxisomal, encoded by k141_51_48.

Genes: k141_43_81, k141_35_258, k141_51_48